UTI89 (AuReMe/MeneVal), a genome-scale metabolic model of an organism or community that the file does not name: subsystems with one or two reactions (part 1 of 7)

L-malate degradation II
- (S)-malate + NAD+ -> pyruvate + CO2 + NADH in the cytosol. NAD-dependent malic enzyme, encoded by UTI89_C1697.

L-carnitine degradation III
- (S)-malate + NAD+ -> pyruvate + CO2 + NADH in the cytosol. NAD-dependent malic enzyme, encoded by UTI89_C1697.

phosphatidate biosynthesis (yeast)
- glycerone phosphate + NADH + H+ -> sn-glycerol 3-phosphate + NAD+ in the cytosol. glycerol-3-phosphate dehydrogenase (NAD+), encoded by UTI89_C4149.

glycerol-3-phosphate shuttle
- glycerone phosphate + NADH + H+ -> sn-glycerol 3-phosphate + NAD+ in the cytosol. glycerol-3-phosphate dehydrogenase (NAD+), encoded by UTI89_C4149.
- an electron-transfer quinone + sn-glycerol 3-phosphate -> an electron-transfer quinol + glycerone phosphate in the cytosol. anaerobic glycerol-3-phosphate dehydrogenase, encoded by (UTI89_C2523) or (UTI89_C3926) or (UTI89_C2522) or (UTI89_C2521).

D-malate degradation
- (R)-malate + NAD+ -> pyruvate + NADH + CO2 in the cytosol. (R)-Malate:NAD+ oxidoreductase (decarboxylating), encoded by UTI89_C1997.

quinate degradation I
- L-quinate + a quinone -> 3-dehydroquinate + a quinol in the cytosol. NAD(P)+-independent quinate dehydrogenase, encoded by UTI89_C1884.
- 3-dehydroquinate <-> 3-dehydroshikimate + H2O in the cytosol. 3-dehydroquinate dehydratase, encoded by UTI89_C1885.

anthranilate degradation I (aerobic)
- anthranilate + dioxygen + NAD(P)H + 3 H+ -> catechol + CO2 + ammonium + NAD(P)+ in the cytosol. Anthranilate,NADH:oxygen oxidoreductase (1,2-hydroxylating,, encoded by UTI89_C2871.

2-nitrobenzoate degradation II
- anthranilate + dioxygen + NAD(P)H + 3 H+ -> catechol + CO2 + ammonium + NAD(P)+ in the cytosol. Anthranilate,NADH:oxygen oxidoreductase (1,2-hydroxylating,, encoded by UTI89_C2871.

NADPH to cytochrome c oxidase via plastocyanin
- NADP+ + H+ + 2 a reduced ferredoxin [iron-sulfur] cluster <-> 2 an oxidized ferredoxin [iron-sulfur] cluster + NADPH in the extracellular. flavodoxin NADP+ reductase, encoded by UTI89_C4508.
- 4 a reduced plastocyanin [cytosol] + dioxygen [extracellular] + 8 H+ [extracellular] -> 4 H+ [cytosol] + 4 an oxidized plastocyanin [cytosol] + 2 H2O [extracellular]. hypothetical protein YjiJ, encoded by (UTI89_C1536) or (UTI89_C5041).

photosynthesis light reactions
- NADP+ + H+ + 2 a reduced ferredoxin [iron-sulfur] cluster <-> 2 an oxidized ferredoxin [iron-sulfur] cluster + NADPH in the extracellular. flavodoxin NADP+ reductase, encoded by UTI89_C4508.
- hν [cytosol] + a reduced plastocyanin [cytosol] + an oxidized ferredoxin [iron-sulfur] cluster [extracellular] -> an oxidized plastocyanin [cytosol] + a reduced ferredoxin [iron-sulfur] cluster [extracellular]. RXN-15479, encoded by UTI89_C1865.

oxalate degradation VI
- formate + NAD+ <-> CO2 + NADH in the cytosol. FocA formate FNT transporter, encoded by (UTI89_C1692) or (UTI89_C1691) or (UTI89_C4479) or (UTI89_C1689) or (UTI89_C4480) or (UTI89_C0975) or (UTI89_C4482) or (UTI89_C4115) or (UTI89_C1042) or (UTI89_C1715).
- H+ + oxalyl-CoA -> CO2 + formyl-CoA in the cytosol. Oxalyl-CoA carboxy-lyase, encoded by UTI89_C2705.

formate oxidation to CO2
- formate + NAD+ <-> CO2 + NADH in the cytosol. FocA formate FNT transporter, encoded by (UTI89_C1692) or (UTI89_C1691) or (UTI89_C4479) or (UTI89_C1689) or (UTI89_C4480) or (UTI89_C0975) or (UTI89_C4482) or (UTI89_C4115) or (UTI89_C1042) or (UTI89_C1715).

oxalate degradation III
- formate + NAD+ <-> CO2 + NADH in the cytosol. FocA formate FNT transporter, encoded by (UTI89_C1692) or (UTI89_C1691) or (UTI89_C4479) or (UTI89_C1689) or (UTI89_C4480) or (UTI89_C0975) or (UTI89_C4482) or (UTI89_C4115) or (UTI89_C1042) or (UTI89_C1715).
- H+ + oxalyl-CoA -> CO2 + formyl-CoA in the cytosol. Oxalyl-CoA carboxy-lyase, encoded by UTI89_C2705.

hydrogen production VI
- carbon monoxide + H2O + 2 an oxidized ferredoxin [iron-sulfur] cluster <-> CO2 + 2 a reduced ferredoxin [iron-sulfur] cluster + 2 H+ in the cytosol. xanthine dehydrogenase iron-sulfur binding subunit, encoded by (UTI89_C0876) or (UTI89_C3253).
- H2 + 2 an oxidized ferredoxin [iron-sulfur] cluster <-> 2 a reduced ferredoxin [iron-sulfur] cluster + 2 H+ in the cytosol. electron transport protein HydN, encoded by (UTI89_C3416) or (UTI89_C1041) or (UTI89_C3419) or (UTI89_C1040) or (UTI89_C3087) or (UTI89_C3083) or (UTI89_C3082) or (UTI89_C3084) or (UTI89_C3075).

reductive acetyl coenzyme A pathway II (autotrophic methanogens)
- carbon monoxide + H2O + 2 an oxidized ferredoxin [iron-sulfur] cluster <-> CO2 + 2 a reduced ferredoxin [iron-sulfur] cluster + 2 H+ in the cytosol. xanthine dehydrogenase iron-sulfur binding subunit, encoded by (UTI89_C0876) or (UTI89_C3253).
- H2O + 2 an oxidized ferredoxin [iron-sulfur] cluster + a formylmethanofuran <-> 2 a reduced ferredoxin [iron-sulfur] cluster + a methanofuran + CO2 + H+ in the cytosol. putative ferredoxin-like protein YdhY, encoded by UTI89_C1866.

carbon tetrachloride degradation II
- carbon monoxide + H2O + 2 an oxidized ferredoxin [iron-sulfur] cluster <-> CO2 + 2 a reduced ferredoxin [iron-sulfur] cluster + 2 H+ in the cytosol. xanthine dehydrogenase iron-sulfur binding subunit, encoded by (UTI89_C0876) or (UTI89_C3253).
- formate + NADP+ <-> CO2 + NADPH in the cytosol. hypothetical protein YgfK, encoded by UTI89_C3263.

L-valine degradation III (oxidative Stickland reaction)
- L-valine + 2-oxoglutarate <-> L-glutamate + 3-methyl-2-oxobutanoate in the cytosol. branched-chain amino acid aminotransferase, encoded by UTI89_C4326.
- 3-methyl-2-oxobutanoate + CoA + 2 an oxidized ferredoxin [iron-sulfur] cluster <-> isobutanoyl-CoA + CO2 + 2 a reduced ferredoxin [iron-sulfur] cluster + H+ in the cytosol. ferredoxin-type protein: electron transfer, encoded by UTI89_C2486.

uracil degradation I (reductive)
- NADP+ + 5,6-dihydrouracil <-> uracil + NADPH + H+ in the cytosol. hypothetical protein YeiA, encoded by UTI89_C2420.
- H2O + 5,6-dihydrouracil <-> H+ + 3-ureidopropanoate in the cytosol. 5,6-Dihydrouracil amidohydrolase, encoded by UTI89_C3258.

benzoyl-CoA degradation II (anaerobic)
- benzoyl-CoA + 2 a reduced ferredoxin [iron-sulfur] cluster + 2 ATP + 2 H2O -> cyclohex-1,5-diene-1-carbonyl-CoA + 2 an oxidized ferredoxin [iron-sulfur] cluster + 2 ADP + 2 phosphate in the cytosol. hypothetical protein YjiL, encoded by (UTI89_C5045) or (UTI89_C5044).

benzoyl-CoA degradation III (anaerobic)
- benzoyl-CoA + 2 a reduced ferredoxin [iron-sulfur] cluster + 2 ATP + 2 H2O -> cyclohex-1,5-diene-1-carbonyl-CoA + 2 an oxidized ferredoxin [iron-sulfur] cluster + 2 ADP + 2 phosphate in the cytosol. hypothetical protein YjiL, encoded by (UTI89_C5045) or (UTI89_C5044).

tetrahydropteridine recycling
- a 4a-hydroxytetrahydropteridine -> a 6,7-dihydropteridine + H2O in the cytosol. molybdopterin biosynthesis, protein B, encoded by UTI89_C0781.
- a 6,7-dihydropteridine + NAD(P)H + H+ -> a 5,6,7,8-tetrahydropteridine + NAD(P)+ in the cytosol. dihydropteridine reductase, ferrisiderophore reductase activity, encoded by (UTI89_C0578) or (UTI89_C2871).

nitrate reduction IV (dissimilatory)
- nitrate + 2 a reduced [NapC protein] + 2 H+ -> H2O + 2 an oxidized [NapC protein] + nitrite in the extracellular. cytochrome c-type protein TorY, encoded by (UTI89_C1060) or (UTI89_C1684) or (UTI89_C1422) or (UTI89_C1423) or (UTI89_C2484) or (UTI89_C2480) or (UTI89_C1685) or (UTI89_C1683) or (UTI89_C1421) or (UTI89_C1686) or (UTI89_C4661) or (UTI89_C2077) or (UTI89_C1424) or (UTI89_C2481) or (UTI89_C2485) or (UTI89_C2482) or (UTI89_C2483).
- nitrite + 8 H+ + 6 a reduced c-type cytochrome -> ammonium + 2 H2O + 6 an oxidized c-type cytochrome in the extracellular. NrfA, cytochrome C552, subunit of nitrite reductase complex, encoded by (UTI89_C4662) or (UTI89_C4660) or (UTI89_C4661).

assimilatory sulfate reduction I
- 3'-phosphoadenylyl-sulfate + a reduced thioredoxin -> adenosine 3',5'-bisphosphate + an oxidized thioredoxin + sulfite + 2 H+ in the cytosol. hypothetical protein YbdN, encoded by (UTI89_C3126) or (UTI89_C2238).
- sulfite + 3 NADPH + 5 H+ -> hydrogen sulfide + 3 H2O + 3 NADP+ in the cytosol. sulfite reductase, encoded by (UTI89_C3127) or (UTI89_C3128).

ascorbate glutathione cycle
- 2 monodehydroascorbate radical -> L-ascorbate + dehydroascorbate + 2 H+ in the cytosol. rxn02280, no gene assigned.
- dehydroascorbate + 2 glutathione -> L-ascorbate + glutathione disulfide in the cytosol. glutaredoxin 1, encoded by UTI89_C0852.

coenzyme B/coenzyme M regeneration I (methanophenazine-dependent)
- CoB-CoM heterodisulfide + dihydromethanophenazine -> coenzyme B + coenzyme M + methanophenazine in the cytosol. putative electron transport protein YkgF, encoded by UTI89_C0330.

fructose degradation
- ATP + β-D-fructofuranose 1-phosphate -> H+ + ADP + β-D-fructose 1,6-bisphosphate in the cytosol. fructose-1-phosphate kinase, encoded by UTI89_C2443.

phosphopantothenate biosynthesis III (archaebacteria)
- 5,10-methylene-tetrahydromethanopterin + 3-methyl-2-oxobutanoate + H2O -> 2-dehydropantoate + tetrahydromethanopterin in the cytosol. 3-methyl-2-oxobutanoate hydroxymethyltransferase, encoded by UTI89_C0148.
- H+ + 2-dehydropantoate + NADPH -> (R)-pantoate + NADP+ in the cytosol. 2-dehydropantoate reductase, encoded by UTI89_C0448.

L-lysine degradation II (L-pipecolate pathway)
- 2-oxoadipate + NAD+ + CoA -> CO2 + NADH + glutaryl-CoA in the cytosol. 2-Oxoadipate:lipoamde 2-oxidoreductase(decarboxylating and, encoded by (UTI89_C0721) or (UTI89_C0722) or (UTI89_C4633).

2-amino-3-carboxymuconate semialdehyde degradation to glutaryl-CoA
- 2-oxoadipate + NAD+ + CoA -> CO2 + NADH + glutaryl-CoA in the cytosol. 2-Oxoadipate:lipoamde 2-oxidoreductase(decarboxylating and, encoded by (UTI89_C0721) or (UTI89_C0722) or (UTI89_C4633).

L-lysine degradation XI (mammalian)
- 2-oxoadipate + NAD+ + CoA -> CO2 + NADH + glutaryl-CoA in the cytosol. 2-Oxoadipate:lipoamde 2-oxidoreductase(decarboxylating and, encoded by (UTI89_C0721) or (UTI89_C0722) or (UTI89_C4633).

2-oxobutanoate degradation II
- 2 an oxidized ferredoxin [iron-sulfur] cluster + CoA + 2-oxobutanoate <-> 2 a reduced ferredoxin [iron-sulfur] cluster + CO2 + H+ + propanoyl-CoA in the cytosol. ferredoxin-type protein: electron transfer, encoded by UTI89_C2486.

ubiquinol-9 biosynthesis (eukaryotic)
- S-adenosyl-L-methionine + 3-demethylubiquinol-9 -> H+ + ubiquinol-9 + S-adenosyl-L-homocysteine in the cytosol. 2-octaprenyl-3-methyl-5-hydroxy-6-methoxy-1,4-benzoquinone methyltransferase, encoded by UTI89_C2513.
- all-trans-nonaprenyl diphosphate + 4-Hydroxybenzoate -> 4-hydroxy-3-nonaprenylbenzoate + diphosphate in the cytosol. solanesyl-diphosphate:4-hydroxybenzoate nonaprenyltransferase, encoded by UTI89_C4610.

cyclopropane fatty acid (CFA) biosynthesis
- S-adenosyl-L-methionine + a [phospholipid] cis-olefinic fatty acid -> a [phospholipid] fatty acid containing cyclopropane + S-adenosyl-L-homocysteine + H+ in the cytosol. cyclopropane fatty acyl phospholipid synthase, encoded by UTI89_C1852.

cis-vaccenate biosynthesis
- a palmitoleoyl-[acp] + a malonyl-[acp] + H+ -> an (11Z)-3-oxooctadec-11-enoyl-[acp] + CO2 + a soluble [acyl-carrier protein] in the cytosol. (Z)-hexadec-11-enoyl-[acyl-carrier protein]:malonyl-[acyl-carrier protein] C-acyltransferase (decarboxylating), encoded by UTI89_C1221.

peptidoglycan biosynthesis III (mycobacteria)
- decaprenyl-diphospho-N-acetylmuramoyl-pentapeptide + UDP-N-acetyl-α-D-glucosamine -> H+ + decaprenyl-pyrophosphoryl-(N-acetylglucosamine)-N-acetylmuramyl-(pentapeptide) + UDP in the cytosol. UDP-N-acetylglucosamine--N-acetylmuramyl- (pentapeptide) pyrophosphoryl-undecaprenol N-acetylglucosamine transferase, encoded by UTI89_C0099.
- 2 ditrans,octacis-undecaprenyldiphospho-[(N-acetyl-β-D-glucosaminyl)-(1,4)-]-N-acetyl-α-D-muramoyl-L-alanyl-γ-D-glutamyl-meso-2,6-diaminopimeloyl-D-alanyl-D-alanine -> di-trans,octa-cis-undecaprenyl diphosphate + ditrans,octacis-undecaprenyldiphospho-[(N-acetyl-β-D-glucosaminyl)-(1,4)-]-N-acetyl-α-D-muramoyl-L-alanyl-γ-D-glutamyl-meso-2,6-diaminopimeloyl-D-alanyl-D-alanine in the cytosol. penicillin-binding protein 1A, encoded by (UTI89_C0164) or (UTI89_C3644) or (UTI89_C0093) or (UTI89_C3894) or (UTI89_C2841).

heparan sulfate biosynthesis
- UDP-N-acetyl-α-D-glucosamine + a 3-O-[β-D-GlcA-(1→3)-α-D-GlcNAc-(1→4)-β-D-GlcA-(1→3)-β-D-Gal-(1→3)-β-D-Gal-(1→4)-β-D-Xyl]-L-seryl-[protein] -> a 3-O-[α-D-GlcNAc-(1→4)-β-D-GlcA-(1→3)-α-D-GlcNAc-(1→4)-β-D-GlcA-(1→3)-β-D-Gal-(1→3)-β-D-Gal-(1→4)-β-D-Xyl]-L-seryl-[protein] + UDP + H+ in the cytosol. hydrogenase-1 operon protein HyaF, encoded by UTI89_C1045.

protein O-mannosylation I (yeast)
- GDP-α-D-mannose + a dolichyl phosphate -> a dolichyl β-D-mannosyl phosphate + GDP in the cytosol. putative dolichyl-phosphate beta-D-mannosyltransferase yfbI, encoded by UTI89_C2539.

protein O-mannosylation III (mammals, core M3)
- GDP-α-D-mannose + a dolichyl phosphate -> a dolichyl β-D-mannosyl phosphate + GDP in the cytosol. putative dolichyl-phosphate beta-D-mannosyltransferase yfbI, encoded by UTI89_C2539.

protein O-mannosylation II (mammals, core M1 and core M2)
- GDP-α-D-mannose + a dolichyl phosphate -> a dolichyl β-D-mannosyl phosphate + GDP in the cytosol. putative dolichyl-phosphate beta-D-mannosyltransferase yfbI, encoded by UTI89_C2539.

protein N-glycosylation initial phase (eukaryotic)
- GDP-α-D-mannose + a dolichyl phosphate -> a dolichyl β-D-mannosyl phosphate + GDP in the cytosol. putative dolichyl-phosphate beta-D-mannosyltransferase yfbI, encoded by UTI89_C2539.

plastoquinol-9 biosynthesis II
- all-trans-nonaprenyl diphosphate + 4-Hydroxybenzoate -> 4-hydroxy-3-nonaprenylbenzoate + diphosphate in the cytosol. solanesyl-diphosphate:4-hydroxybenzoate nonaprenyltransferase, encoded by UTI89_C4610.
- 4-hydroxy-3-nonaprenylbenzoate + H+ -> 2-nonaprenylphenol + CO2 in the cytosol. Phenylacrylic acid decarboxylase, encoded by UTI89_C4428.

streptomycin biosynthesis
- scyllo-inosose + L-glutamine <-> 1-amino-1-deoxy-scyllo-inositol + 2-oxoglutaramate in the cytosol. putative glutamine-scyllo-inositol transaminase, encoded by UTI89_C2535.
- α-D-glucopyranose 1-phosphate <-> D-glucopyranose 6-phosphate in the cytosol. phosphoglucomutase, encoded by (UTI89_C0693) or (UTI89_C3608).

glycerol degradation V
- glycerol + NAD+ <-> H+ + dihydroxyacetone + NADH in the cytosol. glycerol dehydrogenase CgrD, encoded by (UTI89_C4536 and UTI89_C5025) or (UTI89_C5025) or (UTI89_C4536).
- phosphoenolpyruvate + dihydroxyacetone -> pyruvate + glycerone phosphate in the cytosol. Phosphoenolpyruvate:glycerone phosphotransferase, encoded by UTI89_C1391.

tRNA splicing I
- a 2'-phospho-[ligated tRNA] + NAD+ -> a spliced tRNA + ADP ribose 1'',2''-cyclic phosphate + nicotinamide in the cytosol. 2'-phospho-[ligated tRNA]:NAD+ phosphotransferase, encoded by predicted_ECIAI1_4548_vs_CP000243.1.

NAD salvage pathway IV (from nicotinamide riboside)
- H+ + β-nicotinamide D-ribonucleotide + ATP -> NAD+ + diphosphate in the cytosol. NadR transcriptional repressor / NMN adenylyltransferase, encoded by (UTI89_C4628) or (UTI89_C5161).

NAD biosynthesis III (from nicotinamide)
- H+ + β-nicotinamide D-ribonucleotide + ATP -> NAD+ + diphosphate in the cytosol. NadR transcriptional repressor / NMN adenylyltransferase, encoded by (UTI89_C4628) or (UTI89_C5161).

malonate decarboxylase activation
- 3'-dephospho-CoA + ATP -> 2'-(5''-triphospho-α-D-ribosyl)-3'-dephospho-CoA + adenine in the cytosol. 2-(5''-triphosphoribosyl)-3'-dephosphocoenzyme-A synthase, encoded by UTI89_C0615.

L-selenocysteine biosynthesis II (archaea and eukaryotes)
- H2O + selenide + ATP -> selenophosphate + phosphate + AMP in the cytosol. selenophosphate synthase, encoded by UTI89_C1959.
- a tRNAsec + L-serine + ATP -> an L-seryl-[tRNAsec] + diphosphate + AMP in the cytosol. seryl-tRNA synthetase, encoded by UTI89_C0908.

gallate biosynthesis
- 3-dehydroquinate <-> 3-dehydroshikimate + H2O in the cytosol. 3-dehydroquinate dehydratase, encoded by UTI89_C1885.

quinate degradation II
- NAD(P)+ + L-quinate -> 3-dehydroquinate + NAD(P)H + H+ in the cytosol. Quinate:NAD+ 5-oxidoreductase, encoded by UTI89_C1884.
- 3-dehydroquinate <-> 3-dehydroshikimate + H2O in the cytosol. 3-dehydroquinate dehydratase, encoded by UTI89_C1885.

3-dehydroquinate biosynthesis I
- H2O + phosphoenolpyruvate + D-erythrose 4-phosphate <-> 3-deoxy-D-arabino-heptulosonate 7-phosphate + phosphate in the cytosol. phospho-2-dehydro-3-deoxyheptonate aldolase, Trp-sensitive, encoded by (UTI89_C2934) or (UTI89_C1897) or (UTI89_C0751).
- 3-deoxy-D-arabino-heptulosonate 7-phosphate -> 3-dehydroquinate + phosphate in the cytosol. 3-dehydroquinate synthase, encoded by UTI89_C3887.

3-oxoadipate degradation
- succinyl-CoA + 3-oxoadipate -> 3-oxoadipyl-CoA + succinate in the cytosol. Succinyl-CoA:3-oxoadipate CoA-transferase, encoded by UTI89_C2503.

mannosylglycerate biosynthesis I
- H2O + 2-O-(α-D-mannosyl)-3-phospho-D-glycerate -> 2-O-(α-D-mannosyl)-D-glycerate + phosphate in the cytosol. alpha-D-mannosyl-3-phosphoglycerate phosphohydrolase, encoded by UTI89_C2156.

acyl carrier protein metabolism
- all holo-acyl carrier proteins + H2O -> 4'-phosphopantetheine + all apo-acyl carrier proteins + H+ in the cytosol. acyl carrier protein phosphodiesterase, encoded by (UTI89_C0426) or (UTI89_C1634).
- all apo-acyl carrier proteins + CoA -> all holo-acyl carrier proteins + H+ + adenosine 3',5'-bisphosphate in the cytosol. holo-[acyl-carrier protein] synthase, encoded by (UTI89_C2884) or (UTI89_C3991) or (UTI89_C0583).

protein N-glycosylation processing phase (plants and animals)
- Glc3Man9GlcNAc2-[protein] + H2O -> Glc2Man9GlcNAc2-[protein] + β-D-glucopyranose in the cytosol. hypothetical protein YgjK precursor, encoded by UTI89_C3520.

protein N-glycosylation processing phase (yeast)
- Glc3Man9GlcNAc2-[protein] + H2O -> Glc2Man9GlcNAc2-[protein] + β-D-glucopyranose in the cytosol. hypothetical protein YgjK precursor, encoded by UTI89_C3520.

cellulose and hemicellulose degradation (cellulolosome)
- a (1→4)-β-D-xylan + H2O -> a (1->4)-β-D-xylan oligosaccharide in the cytosol. putative xylanase, encoded by UTI89_C4270.

(1,4)-beta-D-xylan degradation
- a (1→4)-β-D-xylan + H2O -> a (1->4)-β-D-xylan oligosaccharide in the cytosol. putative xylanase, encoded by UTI89_C4270.

roxarsone degradation I
- ATP [cytosol] + arsenous acid [cytosol] + H2O [cytosol] -> ADP [cytosol] + arsenous acid [extracellular] + phosphate [cytosol] + H+ [cytosol]. cell division inhibitor, membrane ATPase MinD, encoded by UTI89_C1360.

arsenate detoxification III (mycothiol)
- ATP [cytosol] + arsenous acid [cytosol] + H2O [cytosol] -> ADP [cytosol] + arsenous acid [extracellular] + phosphate [cytosol] + H+ [cytosol]. cell division inhibitor, membrane ATPase MinD, encoded by UTI89_C1360.

arsenate detoxification II
- ATP [cytosol] + arsenous acid [cytosol] + H2O [cytosol] -> ADP [cytosol] + arsenous acid [extracellular] + phosphate [cytosol] + H+ [cytosol]. cell division inhibitor, membrane ATPase MinD, encoded by UTI89_C1360.

4-hydroxy-4-methyl-L-glutamate biosynthesis
- 4-hydroxy-4-methyl-2-oxoglutarate <-> 2 pyruvate in the cytosol. 4-hydroxy-4-methyl-2-ketoglutarate aldolase, encoded by UTI89_C3547.

threo-tetrahydrobiopterin biosynthesis
- GTP + H2O -> H+ + formate + 7,8-dihydroneopterin 3'-triphosphate in the cytosol. FolE subunit of GTP cyclohydrolase I, encoded by (UTI89_C2427) or (UTI89_C3164).
- 7,8-dihydroneopterin 3'-triphosphate -> (6R)-6-pyruvoyl-5,6,7,8-tetrahydropterin + triphosphate + H+ in the cytosol. putative 6-pyruvoyl tetrahydrobiopterin synthase, encoded by UTI89_C3129.

erythro-tetrahydrobiopterin biosynthesis I
- GTP + H2O -> H+ + formate + 7,8-dihydroneopterin 3'-triphosphate in the cytosol. FolE subunit of GTP cyclohydrolase I, encoded by (UTI89_C2427) or (UTI89_C3164).
- 7,8-dihydroneopterin 3'-triphosphate -> (6R)-6-pyruvoyl-5,6,7,8-tetrahydropterin + triphosphate + H+ in the cytosol. putative 6-pyruvoyl tetrahydrobiopterin synthase, encoded by UTI89_C3129.

trans-4-hydroxy-L-proline degradation I
- (4R)-4-hydroxy-2-oxoglutarate <-> glyoxylate + pyruvate in the cytosol. 2-keto-3-deoxygluconate 6-phosphate aldolase, encoded by UTI89_C2053.

5-oxo-L-proline metabolism
- γ-L-glutamyl 5-phosphate -> 5-oxo-L-proline + phosphate + H+ in the cytosol. RXN-19022, no gene assigned.
- 5-oxo-L-proline + 2 H2O + ATP -> H+ + L-glutamate + phosphate + ADP in the cytosol. 5-Oxoproline amidohydrolase (ATP-hydrolysing), encoded by UTI89_C0711.

gamma-glutamyl cycle
- 5-oxo-L-proline + 2 H2O + ATP -> H+ + L-glutamate + phosphate + ADP in the cytosol. 5-Oxoproline amidohydrolase (ATP-hydrolysing), encoded by UTI89_C0711.
- glutathione + a proteinogenic amino acid -> an α-(γ-L-glutamyl)-L-amino acid + L-cysteinylglycine in the cytosol. gamma-glutamyltranspeptidase precursor, encoded by UTI89_C3954.

CMP-legionaminate biosynthesis I
- β-D-fructofuranose 6-phosphate + L-glutamine <-> D-glucosamine 6-phosphate + L-glutamate in the cytosol. L-glutamine:D-fructose-6-phosphate aminotransferase, encoded by UTI89_C4281.
- D-glucosamine 6-phosphate <-> α-D-glucosamine 1-phosphate in the cytosol. D-Glucosamine 1-phosphate 1,6-phosphomutase, encoded by UTI89_C3608.

superpathway of glycolysis and the Entner-Doudoroff pathway
- D-glucopyranose 6-phosphate + NADP+ -> 6-phospho D-glucono-1,5-lactone + NADPH + H+ in the cytosol. glucose-6-phosphate dehydrogenase, encoded by UTI89_C2055.
- 6-phospho D-glucono-1,5-lactone + H2O -> H+ + D-gluconate 6-phosphate in the cytosol. 6-Phospho-D-glucono-1,5-lactone lactonohydrolase, encoded by (UTI89_C0765) or (UTI89_C4269).

PWY-8254
- cholate + NAD+ -> H+ + NADH + 3α,12α-dihydroxy-7-oxo-5β-cholan-24-oate in the cytosol. 7-alpha-hydroxysteroid dehydrogenase, encoded by UTI89_C1807.
- chenodeoxycholate + NAD+ -> 7-oxolithocholate + NADH + H+ in the cytosol. chenodeoxycholate dehydrogenase, encoded by UTI89_C1807.

8-amino-7-oxononanoate biosynthesis III
- H+ + L-alanine + pimeloyl-CoA -> CO2 + CoA + (8S)-8-amino-7-oxononanoate in the cytosol. hypothetical protein, encoded by (UTI89_C0774) or (UTI89_C3400).

molybdenum cofactor biosynthesis
- ATP [cytosol] + molybdate [extracellular] + H2O [cytosol] -> ADP [cytosol] + phosphate [cytosol] + molybdate [cytosol] + H+ [cytosol]. molybdate transport via ABC system, encoded by UTI89_C0763.
- H+ + molybdopterin + ATP -> diphosphate + molybdopterin adenine dinucleotide in the cytosol. ATP:molybdopterin adenylyltransferase, encoded by UTI89_C0010.

2-hydroxypenta-2,4-dienoate degradation
- acetaldehyde + CoA + NAD+ <-> acetyl-CoA + NADH + H+ in the cytosol. hypothetical protein, encoded by (UTI89_C4967) or (UTI89_C2779) or (UTI89_C1438 and UTI89_C4967).

L-threonine degradation IV
- L-threonine <-> glycine + acetaldehyde in the cytosol. low-specificity L-threonine aldolase, encoded by UTI89_C0873.
- acetaldehyde + CoA + NAD+ <-> acetyl-CoA + NADH + H+ in the cytosol. hypothetical protein, encoded by (UTI89_C4967) or (UTI89_C2779) or (UTI89_C1438 and UTI89_C4967).

2-aminoethylphosphonate degradation I
- acetaldehyde + CoA + NAD+ <-> acetyl-CoA + NADH + H+ in the cytosol. hypothetical protein, encoded by (UTI89_C4967) or (UTI89_C2779) or (UTI89_C1438 and UTI89_C4967).

2-deoxy-D-ribose degradation I
- 2-deoxy-D-ribose 5-phosphate <-> acetaldehyde + D-glyceraldehyde 3-phosphate in the cytosol. deoxyribose-phosphate aldolase, encoded by (UTI89_C5152) or (UTI89_C5153) or (UTI89_C4464).
- acetaldehyde + CoA + NAD+ <-> acetyl-CoA + NADH + H+ in the cytosol. hypothetical protein, encoded by (UTI89_C4967) or (UTI89_C2779) or (UTI89_C1438 and UTI89_C4967).

sulfoacetaldehyde degradation IV
- acetaldehyde + CoA + NAD+ <-> acetyl-CoA + NADH + H+ in the cytosol. hypothetical protein, encoded by (UTI89_C4967) or (UTI89_C2779) or (UTI89_C1438 and UTI89_C4967).

ethanol degradation I
- ethanol + NAD+ <-> acetaldehyde + NADH + H+ in the cytosol. hypothetical protein, encoded by (UTI89_C1696) or (UTI89_C4967) or (UTI89_C4131) or (UTI89_C4965 and UTI89_C2777) or (UTI89_C0376) or (UTI89_C1438 and UTI89_C4967) or (UTI89_C4965) or (UTI89_C0602) or (UTI89_C3684) or (UTI89_C4465) or (UTI89_C0680) or (UTI89_C0359).
- acetaldehyde + CoA + NAD+ <-> acetyl-CoA + NADH + H+ in the cytosol. hypothetical protein, encoded by (UTI89_C4967) or (UTI89_C2779) or (UTI89_C1438 and UTI89_C4967).

triethylamine degradation
- acetaldehyde + CoA + NAD+ <-> acetyl-CoA + NADH + H+ in the cytosol. hypothetical protein, encoded by (UTI89_C4967) or (UTI89_C2779) or (UTI89_C1438 and UTI89_C4967).

acetate and ATP formation from acetyl-CoA II
- CoA + ATP + acetate <-> phosphate + acetyl-CoA + ADP in the cytosol. Acetate:CoA ligase (ADP-forming), encoded by UTI89_C2907.

pyruvate fermentation to acetate III
- CoA + ATP + acetate <-> phosphate + acetyl-CoA + ADP in the cytosol. Acetate:CoA ligase (ADP-forming), encoded by UTI89_C2907.
- 2 an oxidized ferredoxin [iron-sulfur] cluster + pyruvate + CoA <-> acetyl-CoA + CO2 + 2 a reduced ferredoxin [iron-sulfur] cluster + H+ in the cytosol. putative electron transport protein YccM, encoded by UTI89_C1055.

ethanol degradation IV
- CoA + ATP + acetate -> acetyl-CoA + diphosphate + AMP in the cytosol. acetyl-CoA synthetase, encoded by UTI89_C4659.
- ethanol + hydrogen peroxide -> 2 H2O + acetaldehyde in the cytosol. catalase HPII, encoded by (UTI89_C1925) or (UTI89_C4532).

ethanol degradation II
- CoA + ATP + acetate -> acetyl-CoA + diphosphate + AMP in the cytosol. acetyl-CoA synthetase, encoded by UTI89_C4659.
- ethanol + NAD+ <-> acetaldehyde + NADH + H+ in the cytosol. hypothetical protein, encoded by (UTI89_C1696) or (UTI89_C4967) or (UTI89_C4131) or (UTI89_C4965 and UTI89_C2777) or (UTI89_C0376) or (UTI89_C1438 and UTI89_C4967) or (UTI89_C4965) or (UTI89_C0602) or (UTI89_C3684) or (UTI89_C4465) or (UTI89_C0680) or (UTI89_C0359).

cis-genanyl-CoA degradation
- CoA + ATP + acetate -> acetyl-CoA + diphosphate + AMP in the cytosol. acetyl-CoA synthetase, encoded by UTI89_C4659.

ethanol degradation III
- CoA + ATP + acetate -> acetyl-CoA + diphosphate + AMP in the cytosol. acetyl-CoA synthetase, encoded by UTI89_C4659.

acetate conversion to acetyl-CoA
- CoA + ATP + acetate -> acetyl-CoA + diphosphate + AMP in the cytosol. acetyl-CoA synthetase, encoded by UTI89_C4659.

glycine degradation (Stickland reaction)
- ATP + acetate <-> ADP + acetyl phosphate in the cytosol. acetate kinase, encoded by (UTI89_C2579) or (UTI89_C3550) or (UTI89_C2052).

acetate and ATP formation from acetyl-CoA I
- ATP + acetate <-> ADP + acetyl phosphate in the cytosol. acetate kinase, encoded by (UTI89_C2579) or (UTI89_C3550) or (UTI89_C2052).
- phosphate + acetyl-CoA <-> acetyl phosphate + CoA in the cytosol. phosphate acetyltransferase, encoded by (UTI89_C2787) or (UTI89_C2782) or (UTI89_C2581).

acetoacetate degradation (to acetyl CoA)
- acetyl-CoA + acetoacetate <-> acetate + acetoacetyl-CoA in the cytosol. putative acetyl-CoA:acetoacetyl-CoA transferase, encoded by (UTI89_C4810) or (UTI89_C2651).
- 2 acetyl-CoA <-> CoA + acetoacetyl-CoA in the cytosol. acetyl-CoA acetyltransferase, encoded by (UTI89_C4430) or (UTI89_C3247) or (UTI89_C2626) or (UTI89_C2506).

pyruvate fermentation to (R)-acetoin II
- H+ + 2 pyruvate -> (S)-2-acetolactate + CO2 in the cytosol. acetolactate synthase, encoded by (UTI89_C4227) or (UTI89_C4226) or (UTI89_C0085) or (UTI89_C4325) or (UTI89_C0086) or (UTI89_C4324).

pyruvate fermentation to (R)-acetoin I
- H+ + 2 pyruvate -> (S)-2-acetolactate + CO2 in the cytosol. acetolactate synthase, encoded by (UTI89_C4227) or (UTI89_C4226) or (UTI89_C0085) or (UTI89_C4325) or (UTI89_C0086) or (UTI89_C4324).
- an oxidized unknown electron carrier + H+ + (S)-2-acetolactate -> diacetyl + CO2 + a reduced unknown two electron carrier in the cytosol. RXN-6081, no gene assigned.

polyhydroxybutanoate biosynthesis
- 2 acetyl-CoA <-> CoA + acetoacetyl-CoA in the cytosol. acetyl-CoA acetyltransferase, encoded by (UTI89_C4430) or (UTI89_C3247) or (UTI89_C2626) or (UTI89_C2506).

mevalonate pathway II (archaea)
- 2 acetyl-CoA <-> CoA + acetoacetyl-CoA in the cytosol. acetyl-CoA acetyltransferase, encoded by (UTI89_C4430) or (UTI89_C3247) or (UTI89_C2626) or (UTI89_C2506).
- isopentenyl diphosphate <-> prenyl diphosphate in the cytosol. isopentenyl-diphosphate delta-isomerase, encoded by UTI89_C3274.

methyl tert-butyl ether degradation
- 2 acetyl-CoA <-> CoA + acetoacetyl-CoA in the cytosol. acetyl-CoA acetyltransferase, encoded by (UTI89_C4430) or (UTI89_C3247) or (UTI89_C2626) or (UTI89_C2506).
- (S)-3-hydroxybutanoyl-CoA + NAD+ <-> acetoacetyl-CoA + NADH + H+ in the cytosol. putative enzyme, encoded by (UTI89_C2625) or (UTI89_C4431) or (UTI89_C2220).

mevalonate pathway IV (archaea)
- 2 acetyl-CoA <-> CoA + acetoacetyl-CoA in the cytosol. acetyl-CoA acetyltransferase, encoded by (UTI89_C4430) or (UTI89_C3247) or (UTI89_C2626) or (UTI89_C2506).
- isopentenyl diphosphate <-> prenyl diphosphate in the cytosol. isopentenyl-diphosphate delta-isomerase, encoded by UTI89_C3274.

isopropanol biosynthesis (engineered)
- 2 an oxidized ferredoxin [iron-sulfur] cluster + pyruvate + CoA <-> acetyl-CoA + CO2 + 2 a reduced ferredoxin [iron-sulfur] cluster + H+ in the cytosol. putative electron transport protein YccM, encoded by UTI89_C1055.
- 2 acetyl-CoA <-> CoA + acetoacetyl-CoA in the cytosol. acetyl-CoA acetyltransferase, encoded by (UTI89_C4430) or (UTI89_C3247) or (UTI89_C2626) or (UTI89_C2506).

isoprene biosynthesis II (engineered)
- 2 acetyl-CoA <-> CoA + acetoacetyl-CoA in the cytosol. acetyl-CoA acetyltransferase, encoded by (UTI89_C4430) or (UTI89_C3247) or (UTI89_C2626) or (UTI89_C2506).
- isopentenyl diphosphate <-> prenyl diphosphate in the cytosol. isopentenyl-diphosphate delta-isomerase, encoded by UTI89_C3274.

ketolysis
- 2 acetyl-CoA <-> CoA + acetoacetyl-CoA in the cytosol. acetyl-CoA acetyltransferase, encoded by (UTI89_C4430) or (UTI89_C3247) or (UTI89_C2626) or (UTI89_C2506).
- succinyl-CoA + acetoacetate <-> succinate + acetoacetyl-CoA in the cytosol. Succinyl-CoA:3-oxo-acid CoA-transferase, encoded by (UTI89_C2503) or (UTI89_C2504).

ethylmalonyl-CoA pathway
- 2 acetyl-CoA <-> CoA + acetoacetyl-CoA in the cytosol. acetyl-CoA acetyltransferase, encoded by (UTI89_C4430) or (UTI89_C3247) or (UTI89_C2626) or (UTI89_C2506).

mevalonate pathway III (archaea)
- 2 acetyl-CoA <-> CoA + acetoacetyl-CoA in the cytosol. acetyl-CoA acetyltransferase, encoded by (UTI89_C4430) or (UTI89_C3247) or (UTI89_C2626) or (UTI89_C2506).
- isopentenyl diphosphate <-> prenyl diphosphate in the cytosol. isopentenyl-diphosphate delta-isomerase, encoded by UTI89_C3274.

2-deoxy-D-ribose degradation II
- 2 acetyl-CoA <-> CoA + acetoacetyl-CoA in the cytosol. acetyl-CoA acetyltransferase, encoded by (UTI89_C4430) or (UTI89_C3247) or (UTI89_C2626) or (UTI89_C2506).
- D-glycerate + ATP -> H+ + 2-phospho-D-glycerate + ADP in the cytosol. glycerate kinase 2, encoded by (UTI89_C0542) or (UTI89_C3555) or (UTI89_C5029).

mevalonate pathway I
- 2 acetyl-CoA <-> CoA + acetoacetyl-CoA in the cytosol. acetyl-CoA acetyltransferase, encoded by (UTI89_C4430) or (UTI89_C3247) or (UTI89_C2626) or (UTI89_C2506).
- isopentenyl diphosphate <-> prenyl diphosphate in the cytosol. isopentenyl-diphosphate delta-isomerase, encoded by UTI89_C3274.

ketogenesis
- 2 acetyl-CoA <-> CoA + acetoacetyl-CoA in the cytosol. acetyl-CoA acetyltransferase, encoded by (UTI89_C4430) or (UTI89_C3247) or (UTI89_C2626) or (UTI89_C2506).

(R)- and (S)-3-hydroxybutanoate biosynthesis (engineered)
- 2 acetyl-CoA <-> CoA + acetoacetyl-CoA in the cytosol. acetyl-CoA acetyltransferase, encoded by (UTI89_C4430) or (UTI89_C3247) or (UTI89_C2626) or (UTI89_C2506).
- (S)-3-hydroxybutanoyl-CoA + NAD+ <-> acetoacetyl-CoA + NADH + H+ in the cytosol. putative enzyme, encoded by (UTI89_C2625) or (UTI89_C4431) or (UTI89_C2220).

2-methylpropene degradation
- 2 acetyl-CoA <-> CoA + acetoacetyl-CoA in the cytosol. acetyl-CoA acetyltransferase, encoded by (UTI89_C4430) or (UTI89_C3247) or (UTI89_C2626) or (UTI89_C2506).
- (S)-3-hydroxybutanoyl-CoA + NAD+ <-> acetoacetyl-CoA + NADH + H+ in the cytosol. putative enzyme, encoded by (UTI89_C2625) or (UTI89_C4431) or (UTI89_C2220).

acetyl-CoA fermentation to butanoate
- butanoyl-CoA + acetate <-> butanoate + acetyl-CoA in the cytosol. hypothetical protein YdiF, encoded by (UTI89_C2504) or (UTI89_C2503) or (UTI89_C4623) or (UTI89_C1886).
- 2 acetyl-CoA <-> CoA + acetoacetyl-CoA in the cytosol. acetyl-CoA acetyltransferase, encoded by (UTI89_C4430) or (UTI89_C3247) or (UTI89_C2626) or (UTI89_C2506).

fatty acid biosynthesis initiation (type I)
- ATP + acetyl-CoA + hydrogencarbonate -> ADP + phosphate + malonyl-CoA + H+ in the cytosol. acetyl-coenzyme A carboxylase carboxyl transferase subunit beta, encoded by (UTI89_C0200) or (UTI89_C2601) or (UTI89_C3689) or (UTI89_C3688).

jadomycin biosynthesis
- ATP + acetyl-CoA + hydrogencarbonate -> ADP + phosphate + malonyl-CoA + H+ in the cytosol. acetyl-coenzyme A carboxylase carboxyl transferase subunit beta, encoded by (UTI89_C0200) or (UTI89_C2601) or (UTI89_C3689) or (UTI89_C3688).

PWY66-429
- ATP + acetyl-CoA + hydrogencarbonate -> ADP + phosphate + malonyl-CoA + H+ in the cytosol. acetyl-coenzyme A carboxylase carboxyl transferase subunit beta, encoded by (UTI89_C0200) or (UTI89_C2601) or (UTI89_C3689) or (UTI89_C3688).
- malonyl-CoA + a soluble [acyl-carrier protein] -> CoA + a malonyl-[acp] in the cytosol. putative transacylase, encoded by (UTI89_C2217) or (UTI89_C1217).

phosphate acquisition
- H2O + a phosphate monoester -> an alcohol + phosphate in the cytosol. AphA, subunit of acid phosphatase/phosphotransferase, encoded by (UTI89_C1049) or (UTI89_C4641) or (UTI89_C3115).